Path2Models BMID000000140667: Galactose metabolism
Organism: Desulfotomaculum acetoxidans (strain ATCC 49208 / DSM 771 / VKM B-1644)
11 reactions and 14 genes.
The model assigns no subsystems; reactions are grouped by the KEGG pathway of their KEGG reaction, so a group may be only a fragment of its pathway. Arrows are two-way because the pipeline did not curate directions.

- H(+) + alpha-D-glucose 6-phosphate(2-) + ADP <-> ATP + alpha-D-glucose in the intracellular. ATP:alpha-D-glucose 6-phosphotransferase (EC 2.7.1.1, 2.7.1.2), encoded by Dtox_3946 or MetaCyc_GHUF_4042_MONOMER. KEGG R01786.
- H2O + alpha-D-glucose 6-phosphate(2-) <-> phosphate + alpha-D-glucose in the intracellular. alpha-D-Glucose 6-phosphate phosphohydrolase (EC 3.1.3.9), encoded by Dtox_3946. KEGG R01788.
- H(+) + diphosphate(3-) + UDP-D-glucose(2-) <-> H(+) + UTP (3-) + alpha-D-glucose 1-phosphate(2-) in the intracellular. UTP:alpha-D-glucose-1-phosphate uridylyltransferase (EC 2.7.7.9), encoded by Dtox_4112 or MetaCyc_GHUF_4207_MONOMER. KEGG R00289.
- alpha-D-glucose 6-phosphate(2-) <-> alpha-D-glucose 1-phosphate(2-) in the intracellular. alpha-D-Glucose 1-phosphate 1,6-phosphomutase (EC 5.4.2.10, 5.4.2.2, 5.4.2.5, 5.4.2.6, 5.4.2.8), encoded by MetaCyc_GHUF_4205_MONOMER. KEGG R00959.
- 2 H(+) + D-tagatose 1,6-bisphosphate + UDP <-> UTP (3-) + D-tagatofuranose 6-phosphate(2-) in the intracellular. UTP:D-Tagatose 6-phosphate 1-phosphotransferase (EC 2.7.1.11), encoded by Dtox_0814 or Dtox_2143. KEGG R03238.
- H(+) + D-tagatose 1,6-bisphosphate + ADP <-> ATP + D-tagatofuranose 6-phosphate(2-) in the intracellular. ATP:D-tagatose-6-phosphate 1-phosphotransferase (EC 2.7.1.11, 2.7.1.144, 2.7.1.145, 2.7.1.56), encoded by Dtox_0814 or Dtox_2143. KEGG R03236.
- 2 H(+) + D-tagatose 1,6-bisphosphate + CDP <-> CTP(3-) + D-tagatofuranose 6-phosphate(2-) in the intracellular. CTP:D-Tagatose 6-phosphate 1-phosphotransferase (EC 2.7.1.11), encoded by Dtox_0814 or Dtox_2143. KEGG R03237.
- 2 H(+) + D-tagatose 1,6-bisphosphate + IDP <-> ITP(3-) + D-tagatofuranose 6-phosphate(2-) in the intracellular. ITP:D-Tagatose 6-phosphate 1-phosphotransferase (EC 2.7.1.11), encoded by Dtox_0814 or Dtox_2143. KEGG R03239.
- UDP-D-glucose(2-) <-> UDP-alpha-D-galactose in the intracellular. UDP-glucose 4-epimerase (EC 5.1.3.2), encoded by Dtox_2855 or Dtox_4061 or Dtox_4306 or MetaCyc_GHUF_4156_MONOMER or MetaCyc_GHUF_4178_MONOMER or MetaCyc_GHUF_4402_MONOMER. KEGG R00291.
- UDP-alpha-D-galactose <-> UDP-alpha-D-galactofuranose in the intracellular. UDP-D-galactopyranose furanomutase (EC 5.4.99.9), no gene assigned. KEGG R00505.
- D-tagatose 1,6-bisphosphate <-> D-glyceraldehyde 3-phosphate + glycerone phosphate in the intracellular. D-tagatose 1,6-bisphosphate D-glyceraldehyde-3-phosphate-lyase (glycerone-phosphate-forming) (EC 4.1.2.40), encoded by MetaCyc_GHUF_60_MONOMER. KEGG R01069.